AGORA 1.03 Cronobacter sakazakii ATCC BAA-894: Nucleotide interconversion
Organism: Cronobacter sakazakii ATCC BAA-894
80 reactions and 47 genes.

reaction | equation | compartment | EC | gene rule | PMID
2,3-Cyclic UMP 3-nucleotidohydrolase | 2,3-cyclic UMP(1-) + H2O → 3-UMP(2-) + H+ | cytosol | - | g.683.peg.1781 | -
2,3-Cyclic CMP 3-nucleotidohydrolase | 2,3-Cyclic CMP + H2O → 3-cmp + H+ | cytosol | - | g.683.peg.1781 | -
2,3-Cyclic AMP 3-nucleotidohydrolase | 2,3-Cyclic AMP + H2O → 3-AMP(2-) + H+ | cytosol | - | g.683.peg.1781 | -
2,3-Cyclic GMP 3-nucleotidohydrolase | 2,3-Cyclic GMP + H2O → 3-GMP + H+ | cytosol | - | g.683.peg.1781 | -
deoxycytidine kinase | ATP + Deoxycytidine ⇌ ADP + dCMP + H+ | cytosol | - | - | -
Cytidylate Kinase (dCMP) | ATP + dCMP ⇌ ADP + dCDP | cytosol | 2.7.4.13, 2.7.4.14, 2.7.4.25 | g.683.peg.1122 | -
adenylate kinase (dCTP) | AMP + dCTP ⇌ ADP + dCDP | cytosol | - | 290339.8.peg.2484 | -
Nucleoside-Diphosphate Kinase (ATP:dCDP) | ATP + dCDP ⇌ ADP + dCTP | cytosol | 2.7.4.6 | g.683.peg.3769 | -
dCTP deaminase | dCTP + H2O + H+ → dUTP + Ammonium | cytosol | 3.5.4.13 | g.683.peg.186 | -
adenylate kinase (dUTP) | AMP + dUTP ⇌ ADP + dUDP | cytosol | - | 290339.8.peg.2484 | -
Nucleoside-Diphosphate Kinase (ATP:dUDP) | ATP + dUDP ⇌ ADP + dUTP | cytosol | 2.7.4.6 | g.683.peg.3769 | -
ATP:dUMP Phosphotransferase | ATP + dUMP ⇌ ADP + dUDP | cytosol | - | g.683.peg.2757 | -
Adenylate Kinase | AMP + ATP ⇌ 2 ADP | cytosol | 2.7.4.3 | 290339.8.peg.2484 | -
adenylate kinase (Inorganic triphosphate) | AMP + triphosphate(5-) ⇌ ADP + Diphosphate | cytosol | 2.7.4.3 | g.683.peg.1348 | -
Adentylate Kinase (GTP) | AMP + GTP ⇌ ADP + GDP | cytosol | 2.7.4.10, 2.7.4.4 | 290339.8.peg.2484 | -
Adenylate Cyclase | ATP → 3,5-cyclic AMP(1-) + Diphosphate | cytosol | 4.6.1.1 | (g.683.peg.2296 or g.683.peg.2727) or (g.683.peg.2296 or g.683.peg.2727) | -
3, 5-Cyclic-Nucleotide Phosphodiesterase | 3,5-cyclic AMP(1-) + H2O → AMP + H+ | cytosol | 3.1.4.17, 3.1.4.53 | g.683.peg.2023 or g.683.peg.3898 | -
ADPribose Diphosphatase | ADPribose + H2O → AMP + 2 H+ + alpha-D-Ribose 5-phosphate | cytosol | 3.6.1.13 | g.683.peg.2806 | -
Adenylyl-Selenate Kinase | Adenylylselenate + ATP → 3-Phosphoadenylylselenate + ADP + H+ | cytosol | 2.7.1.25 | 290339.8.peg.485 | -
AMP nucleosidase | AMP + H2O → Adenine + alpha-D-Ribose 5-phosphate | cytosol | 3.2.2.4 | g.683.peg.269 | -
Purine-Nucleoside Phosphorylase (Adenosine) | Adenosine + phosphate ⇌ Adenine + alpha-D-Ribose 1-phosphate | cytosol | 2.4.2.1 | g.683.peg.2480 | -
Purine-Nucleoside Phosphorylase (Xanthosine) | phosphate + xanthosine ⇌ alpha-D-Ribose 1-phosphate + Xanthine | cytosol | 2.4.2.-, 2.4.2.1 | g.683.peg.2480 or g.683.peg.3709 | -
Ap4A hydrolase | P(1),P(4)-bis(5-adenosyl) tetraphosphate(4-) + H2O → 2 ADP + 2 H+ | cytosol | 3.6.1.41 | g.683.peg.2613 | -
3, 5-Bisphosphate Nucleotidase | H2O + adenosine 3,5-bismonophosphate(4-) → AMP + phosphate | cytosol | 3.1.3.7, 3.1.3.97 | g.683.peg.1932 | -
ATPcytidine 5-Phosphotransferase | ATP + Cytidine → ADP + CMP + H+ | cytosol | 2.7.1.213, 2.7.1.48 | g.683.peg.64 | -
cytidine kinase (GTP) | Cytidine + GTP → CMP + GDP + H+ | cytosol | 2.7.1.213, 2.7.1.48 | g.683.peg.64 | -
Cytidylate Kinase (CMP) | ATP + CMP ⇌ ADP + CDP | cytosol | 2.7.4.14, 2.7.4.25 | g.683.peg.1122 | -
adenylate kinase (CTP) | AMP + CTP ⇌ ADP + CDP | cytosol | - | 290339.8.peg.2484 | -
Nucleoside-Diphosphate Kinase (ATP:CDP) | ATP + CDP ⇌ ADP + CTP | cytosol | 2.7.4.6 | g.683.peg.3769 | -
dCTP deaminase | CTP + H2O + H+ → Ammonium + UTP | cytosol | 3.5.4.13 | g.683.peg.186 | -
CTP Synthase (NH3) | ATP + Ammonium + UTP → ADP + CTP + 2 H+ + phosphate | cytosol | 6.3.4.2 | (g.683.peg.1473 or g.683.peg.3676) or g.683.peg.2791 | -
ribonucleoside-triphosphate reductase (CTP) | CTP + Reduced thioredoxin → dCTP + H2O + Oxidized thioredoxin | cytosol | 1.17.4.2 | g.683.peg.1351 | -
UTPcytidine 5-phosphotransferase | Cytidine + UTP → CMP + H+ + UDP | cytosol | - | g.683.peg.64 | -
Nucleoside-Diphosphate Kinase (ATP:UDP) | ATP + UDP ⇌ ADP + UTP | cytosol | 2.7.4.6 | 290339.8.peg.655 | -
ribonucleoside-triphosphate reductase (UTP) | Reduced thioredoxin + UTP → dUTP + H2O + Oxidized thioredoxin | cytosol | 1.17.4.2 | g.683.peg.1351 | -
Uridine triphosphate:AMP phosphotransferase | AMP + UTP ⇌ ADP + UDP | cytosol | - | 290339.8.peg.2484 | -
Ribonucleoside-Diphosphate Reductase (CDP) | CDP + Reduced thioredoxin → dCDP + H2O + Oxidized thioredoxin | cytosol | 1.17.4.1 | g.683.peg.3722 or (g.683.peg.3057 and g.683.peg.3349 and g.683.peg.3153) or g.683.peg.3282 | -
Deoxyguanylate Kinase (dGMP:ATP) | ATP + dGMP ⇌ ADP + dGDP | cytosol | 2.7.4.12, 2.7.4.13, 2.7.4.8 | g.683.peg.2757 or g.683.peg.2757 | -
adenylate kinase (dGTP) | AMP + dGTP ⇌ ADP + dGDP | cytosol | - | 290339.8.peg.2484 | -
Nucleoside-Diphosphate Kinase (ATP:dGDP) | ATP + dGDP ⇌ ADP + dGTP | cytosol | 2.7.4.6 | g.683.peg.3769 | -
Deoxyuridine Kinase (ATP:Deoxyuridine) | ATP + Deoxyuridine → ADP + dUMP + H+ | cytosol | 2.7.1.145, 2.7.1.21 | g.683.peg.768 | -
Thymidylate Synthase | dUMP + 5,10-Methylenetetrahydrofolate → 7,8-Dihydrofolate + dTMP | cytosol | 2.1.1.45 | g.683.peg.3020 | -
DTMP Kinase | ATP + dTMP → ADP + dTDP | cytosol | 2.7.4.12, 2.7.4.13, 2.7.4.9 | g.683.peg.1053 | -
adenylate kinase (dTTP) | AMP + dTTP ⇌ ADP + dTDP | cytosol | - | 290339.8.peg.2484 | -
Nucleoside-Diphosphate Kinase (ATP:dTDP) | ATP + dTDP ⇌ ADP + dTTP | cytosol | 2.7.4.6 | g.683.peg.3769 | -
Deoxyuridine Phosphorylase | Deoxyuridine + phosphate ⇌ 2-Deoxy-D-ribose 1-phosphate + uracil | cytosol | 2.4.2.1, 2.4.2.2, 2.4.2.3 | g.683.peg.2480 | -
guanosine-5-triphosphate,3-diphosphate diphosphatase | Guanosine 3-diphosphate 5-triphosphate + H2O → H+ + phosphate + Guanosine 3,5-bis(diphosphate) | cytosol | 3.6.1.11, 3.6.1.40 | g.683.peg.2803 | -
guanosine-3,5-bis(diphosphate) 3-diphosphatase | H2O + Guanosine 3,5-bis(diphosphate) → GDP + Diphosphate | cytosol | 3.1.7.2 | g.683.peg.2927 | -
hypoxanthine dehydrogenase | H2O + Hypoxanthine + NAD+ → H+ + NADH + Xanthine | cytosol | 1.17.1.4 | g.683.peg.2848 | -
Nucleoside-Diphosphate Kinase (ATP:GDP) | ATP + GDP ⇌ ADP + GTP | cytosol | 2.7.4.6 | g.683.peg.3769 | -
5-Nucleotidase (dAMP) | dAMP(2-) + H2O → 2-deoxyadenosine + phosphate | cytosol | 3.1.3.5, 3.1.3.89 | g.683.peg.1288 | -
Deoxyadenosine Deaminase | 2-deoxyadenosine + H2O + H+ → Deoxyinosine + Ammonium | cytosol | 3.5.4.4 | g.683.peg.959 | -
5-Nucleotidase (AMP) | AMP + H2O → Adenosine + phosphate | cytosol | 3.1.3.5 | g.683.peg.1288 | -
Adenosine Kinase | Adenosine + ATP → ADP + AMP + H+ | cytosol | 2.7.1.20, 2.7.1.74 | g.683.peg.2071 | -
5-Nucleotidase (dGMP) | dGMP + H2O → Deoxyguanosine + phosphate | cytosol | 3.1.3.5, 3.1.3.89 | g.683.peg.1288 | -
3, 5-Cyclic-Nucleotide Phosphodiesterase | 3,5-cyclic GMP(1-) + H2O → GMP + H+ | cytosol | 3.1.4.17, 3.1.4.35 | g.683.peg.3898 or g.683.peg.2023 | -
Guanylate Kinase (GMP:ATP) | ATP + GMP ⇌ ADP + GDP | cytosol | 2.7.4.8 | g.683.peg.2757 or g.683.peg.2757 | -
guanylate kinase (GMPdATP) | dATP + GMP ⇌ dADP + GDP | cytosol | 2.7.4.8 | g.683.peg.2757 | -
adenylate kinase (dATP) | AMP + dATP ⇌ ADP + dADP | cytosol | - | 290339.8.peg.2484 | -
Nucleoside-Diphosphate Kinase (ATP:dADP) | ATP + dADP ⇌ ADP + dATP | cytosol | 2.7.4.6 | g.683.peg.3769 | -
ATP:AMP Phosphotransferase Ec:2.7.4.11 | ATP + dAMP(2-) ⇌ ADP + dADP | cytosol | - | g.683.peg.1348 | -
GMP Reductase | GMP + 2 H+ + NADPH → IMP + NADP+ + Ammonium | cytosol | 1.7.1.7 | g.683.peg.2936 | -
Adenylosuccinate Synthase | L-aspartate(1-) + GTP + IMP → N6-(1,2-Dicarboxyethyl)-AMP + GDP + 2 H+ + phosphate | cytosol | 6.3.4.4 | 290339.8.peg.165 | -
IMP Dehydrogenase | H2O + IMP + NAD+ → H+ + NADH + Xanthosine 5-phosphate | cytosol | 1.1.1.205 | 290339.8.peg.667 | -
GMP Synthase | ATP + L-glutamine + H2O + Xanthosine 5-phosphate → AMP + L-glutamate(1-) + GMP + 2 H+ + Diphosphate | cytosol | 6.3.5.2 | 290339.8.peg.668 | -
5-Nucleotidase (GMP) | GMP + H2O → Guanosine + phosphate | cytosol | 3.1.3.5 | g.683.peg.1288 | -
guanosine kinase | ATP + Guanosine → ADP + GMP + H+ | cytosol | 2.7.1.73 | g.683.peg.1702 | -
Guanosine Aminohydrolase | Guanosine + H2O + H+ ⇌ Ammonium + xanthosine | cytosol | 3.5.4.15 | g.683.peg.286 | -
5-Nucleotidase (XMP) | H2O + Xanthosine 5-phosphate → phosphate + xanthosine | cytosol | 3.1.3.5 | g.683.peg.1288 | -
Ribonucleoside-Diphosphate Reductase (ADP) | ADP + Reduced thioredoxin → dADP + H2O + Oxidized thioredoxin | cytosol | 1.17.4.1 | g.683.peg.3722 or (g.683.peg.3153 and g.683.peg.3057 and g.683.peg.3349) or g.683.peg.3282 | -
Ribonucleoside-Diphosphate Reductase (GDP) | GDP + Reduced thioredoxin → dGDP + H2O + Oxidized thioredoxin | cytosol | 1.17.4.1 | g.683.peg.3722 or (g.683.peg.3057 and g.683.peg.3349 and g.683.peg.3153) or g.683.peg.3282 | -
Ribonucleoside-Diphosphate Reductase (UDP) | Reduced thioredoxin + UDP → dUDP + H2O + Oxidized thioredoxin | cytosol | 1.17.4.1 | g.683.peg.3722 or (g.683.peg.3057 and g.683.peg.3349 and g.683.peg.3153) or g.683.peg.3282 | -
ribonucleoside-triphosphate reductase (ATP) | ATP + Reduced thioredoxin → dATP + H2O + Oxidized thioredoxin | cytosol | 1.17.4.2 | g.683.peg.1351 | -
ribonucleoside-triphosphate reductase (GTP) | GTP + Reduced thioredoxin → dGTP + H2O + Oxidized thioredoxin | cytosol | 1.17.4.2 | g.683.peg.1351 | -
Sulfate Adenylyltransferase | ATP + H+ + sulfate → 5-adenylyl sulfate(2-) + Diphosphate | cytosol | 2.7.7.4 | g.683.peg.3101 or g.683.peg.3075 | -
Adenylyl-Sulfate Kinase | 5-adenylyl sulfate(2-) + ATP → ADP + H+ + Phosphoadenosine phosphosulfate | cytosol | 2.7.1.25 | 290339.8.peg.485 | -
Thymidine Kinase (ATP:Thymidine) | ATP + Thymidine → ADP + dTMP + H+ | cytosol | 2.7.1.145, 2.7.1.21 | g.683.peg.768 | -
UMP Kinase | ATP + UMP ⇌ ADP + UDP | cytosol | 2.7.4.14, 2.7.4.22, 2.7.4.4 | 290339.8.peg.2802 | -
ITPcytidine 5-phosphotransferase | Cytidine + ITP(3-) → CMP + H+ + IDP(3-) | cytosol | - | g.683.peg.1122 | -
Nucleoside-Diphosphate Kinase (ATP:IDP) | ATP + IDP(3-) ⇌ ADP + ITP(3-) | cytosol | 2.7.4.6 | g.683.peg.3769 | -

Genes: g.683.peg.1781, 290339.8.peg.2484, g.683.peg.1348, g.683.peg.2296, g.683.peg.2727, g.683.peg.2071, g.683.peg.2806, 290339.8.peg.485, 290339.8.peg.165, g.683.peg.269, g.683.peg.2613, g.683.peg.1932, g.683.peg.1473, g.683.peg.3676, g.683.peg.2791, g.683.peg.64, g.683.peg.1122, g.683.peg.959, g.683.peg.186, g.683.peg.2757, g.683.peg.1053, g.683.peg.768, g.683.peg.2480, g.683.peg.2936, 290339.8.peg.668, g.683.peg.1702, g.683.peg.2803, g.683.peg.2848, 290339.8.peg.667, g.683.peg.3769, 290339.8.peg.655, g.683.peg.1288, g.683.peg.2023, g.683.peg.3898, g.683.peg.2927, g.683.peg.3709, g.683.peg.3722, g.683.peg.3153, g.683.peg.3057, g.683.peg.3349, g.683.peg.3282, g.683.peg.1351, g.683.peg.3101, g.683.peg.3075, g.683.peg.3020, 290339.8.peg.2802, g.683.peg.286